Transport in Saccharomyces cerevisiae S288C (part 29 of 40)
Subsystem of modelSCE_PH20 (edkerk/pcSecYeastSpecies), a genome-scale metabolic model of Saccharomyces cerevisiae S288C. It holds 9745 reactions and 290 genes.
The model file names no subsystems; reactions are grouped by the subsystem or pathway that their identifiers have in BiGG, VMH, KEGG or MetaCyc, so a group may be only a fragment of its pathway.

6965. YMR298W mature GLER COPI formation Arf1p Gea1p Gea2p Rer1p Erd2p Cop1p Sec26p Sec27p Sec21p Ret2p Sec28p Ret3p
   2 H2O [cytoplasm] + 2 GTP [cytoplasm] + YMR298W_mature [Golgi] => 2 H+ [cytoplasm] + 2 phosphate [cytoplasm] + 2 GDP [cytoplasm] + YMR298W_mature_COPI_G1 [cytoplasm]

6966. YMR298W mature GLER COPI uncoating and fission Rer1p Ret2p Cop1p Sec27p Sec21p Bet1p
   YMR298W_mature_COPI_G1 [cytoplasm] => YMR298W_mature [endoplasmic reticulum]

6967. YMR298W_mature_GLER3_final demand
   YMR298W_mature [endoplasmic reticulum] => YMR298W_folding [endoplasmic reticulum membrane]

6968. Importing YMR301C into m
   YMR301C_peptide [cytoplasm] => YMR301C_peptide [mitochondrion]

6969. export YMR301C subunit from m
   YMR301C_subunit [mitochondrion] => YMR301C_subunit [cytoplasm]

6970. YMR306W_Post_translation_PSTA_sec_BIP_NEFS_complex
   45 H2O [cytoplasm] + 45 ATP [cytoplasm] + YMR306W_translocate_3 [cytoplasm] => 45 H+ [cytoplasm] + 45 phosphate [cytoplasm] + 45 ADP [cytoplasm] + YMR306W [endoplasmic reticulum]

6971. YMR306W_M9_Survaliancecplx formation of misfoled protein_Yos9p_Hrd1p_Hrd3p
   8 Ubiquitin_for_Transfer [cytoplasm] + YMR306W_M9_misf_G5 [endoplasmic reticulum] => 8 Ubiquitin [cytoplasm] + YMR306W_M9_misf_G6 [cytoplasm]

6972. YMR306W M9 ERAD sec Dsk2p Rad23p Png1p Uba1p complex
   YMR306W_M9_misf_G6 [cytoplasm] => 16 N-acetyl-alpha-D-glucosamine 1-phosphate [cytoplasm] + 56 D-mannose [endoplasmic reticulum] + YMR306W_misfolding [cytoplasm]

6973. YMR306W_M8_COPII_common_ERGLA_Sec12p_Sar1p_Sec23p_Sec24p_Erv29p COPII formation
   YMR306W_M8_COP_coated [endoplasmic reticulum] => YMR306W_M8_COP_coated [cytoplasm]

6974. YMR306W_M8_COPII_common_ERGLA_Ypt1p_Uso1p_bug1p_Bet3p_Bet5p_Trs20p_Trs23p_Trs31p_Trs33p COPII fusion
   H2O [cytoplasm] + GTP [cytoplasm] + YMR306W_M8_COP_coated [cytoplasm] => H+ [cytoplasm] + phosphate [cytoplasm] + GDP [cytoplasm] + YMR306W_M8 [Golgi]

6975. YMR306W M8 GNG G4 mature transportFromGolgiToOthercompartment
   YMR306W_M8_GNG_G4_mature [Golgi] => YMR306W_folding [mitochondrion]

6976. r_0005_2_complex_formation
   YMR306W_folding [mitochondrion] => r_0005_2_complex [cytoplasm]

6977. Importing YMR313C into lp
   YMR313C_peptide [cytoplasm] => YMR313C_peptide [lipid particle]

6978. export YMR313C subunit from lp
   YMR313C_subunit [lipid particle] => YMR313C_subunit [cytoplasm]

6979. YMR319C_Post_translation_PSTA_sec_BIP_NEFS_complex
   14 H2O [cytoplasm] + 14 ATP [cytoplasm] + YMR319C_translocate_3 [cytoplasm] => 14 H+ [cytoplasm] + 14 phosphate [cytoplasm] + 14 ADP [cytoplasm] + YMR319C [endoplasmic reticulum]

6980. YMR319C_Survaliancecplx formation of misfoled protein_Yos9p_Hrd1p_Hrd3p
   8 Ubiquitin_for_Transfer [cytoplasm] + YMR319C_misf_G5 [endoplasmic reticulum] => 8 Ubiquitin [cytoplasm] + YMR319C_misf_G6 [cytoplasm]

6981. YMR319C_COPII_common_ERGLA_Sec12p_Sar1p_Sec23p_Sec24p_Erv29p COPII formation
   YMR319C_COP_coated [endoplasmic reticulum] => YMR319C_COP_coated [cytoplasm]

6982. YMR319C_COPII_common_ERGLA_Ypt1p_Uso1p_bug1p_Bet3p_Bet5p_Trs20p_Trs23p_Trs31p_Trs33p COPII fusion
   H2O [cytoplasm] + GTP [cytoplasm] + YMR319C_COP_coated [cytoplasm] => H+ [cytoplasm] + phosphate [cytoplasm] + GDP [cytoplasm] + YMR319C [Golgi]

6983. YMR319C mature LDSV Arf1p Sec3p Sec5p Sec6p Sec8p Sec10p Sec15p Exo70p Exo84p Sec4p Chc1p Clc1p
   H2O [cytoplasm] + GTP [cytoplasm] + YMR319C_mature [Golgi] => H+ [cytoplasm] + phosphate [cytoplasm] + GDP [cytoplasm] + YMR319C_folding [cell envelope]

6984. r_1178_1_complex_formation
   YMR319C_folding [cell envelope] => r_1178_1_complex [cytoplasm]

6985. Importing YNL003C into m
   YNL003C_peptide [cytoplasm] => YNL003C_peptide [mitochondrion]

6986. export YNL003C subunit from m
   YNL003C_subunit [mitochondrion] => YNL003C_subunit [cytoplasm]

6987. YNL029C Signal peptidase
   H2O [cytoplasm] + YNL029C_translocate_3 [cytoplasm] => YNL029C [endoplasmic reticulum] + YNL029C_sp [endoplasmic reticulum]

6988. YNL029C_export sp to cytosol
   YNL029C_sp [endoplasmic reticulum] => YNL029C_sp [cytoplasm]

6989. YNL029C M9 ERADM sec Sbh1p Sss1p Ssh1p Cdc48p Ubx2p Ufd1p Npl4p complex
   8 Ubiquitin_for_Transfer [cytoplasm] + YNL029C_M9_misf_G5 [endoplasmic reticulum] => 8 Ubiquitin [cytoplasm] + YNL029C_M9_misf_G6 [cytoplasm]

6990. YNL029C M9 ERAD sec Dsk2p Rad23p Png1p Uba1p complex
   YNL029C_M9_misf_G6 [cytoplasm] => 2 N-acetyl-alpha-D-glucosamine 1-phosphate [cytoplasm] + 7 D-mannose [endoplasmic reticulum] + YNL029C_misfolding [cytoplasm]

6991. YNL029C_M8_COPII_common_ERGLA_Sec12p_Sar1p_Sec23p_Sec24p_Erv29p COPII formation
   YNL029C_M8_COP_coated [endoplasmic reticulum] => YNL029C_M8_COP_coated [cytoplasm]

6992. YNL029C_M8_COPII_common_ERGLA_Ypt1p_Uso1p_bug1p_Bet3p_Bet5p_Trs20p_Trs23p_Trs31p_Trs33p COPII fusion
   H2O [cytoplasm] + GTP [cytoplasm] + YNL029C_M8_COP_coated [cytoplasm] => H+ [cytoplasm] + phosphate [cytoplasm] + GDP [cytoplasm] + YNL029C_M8 [Golgi]

6993. YNL029C M8 GNG G4 mature GLER COPI formation Arf1p Gea1p Gea2p Rer1p Erd2p Cop1p Sec26p Sec27p Sec21p Ret2p Sec28p Ret3p
   2 H2O [cytoplasm] + 2 GTP [cytoplasm] + YNL029C_M8_GNG_G4_mature [Golgi] => 2 H+ [cytoplasm] + 2 phosphate [cytoplasm] + 2 GDP [cytoplasm] + YNL029C_M8_GNG_G4_mature_COPI_G1 [cytoplasm]

6994. YNL029C M8 GNG G4 mature GLER COPI uncoating and fission Rer1p Ret2p Cop1p Sec27p Sec21p Bet1p
   YNL029C_M8_GNG_G4_mature_COPI_G1 [cytoplasm] => YNL029C_mature [endoplasmic reticulum]

6995. Importing YNL037C into m
   YNL037C_peptide [cytoplasm] => YNL037C_peptide [mitochondrion]

6996. export YNL037C subunit from m
   YNL037C_subunit [mitochondrion] => YNL037C_subunit [cytoplasm]

6997. YNL038W_Post_translation_PSTB_sec_Get1_Get2_complex
   YNL038W_translocate_2 [cytoplasm] => YNL038W [endoplasmic reticulum]

6998. YNL038W_GPI_removes the acyl chain from the inositol_Bst1p
   YNL038W_GPI_G1 [endoplasmic reticulum] => palmitate [endoplasmic reticulum membrane] + YNL038W_GPI_G2 [endoplasmic reticulum]

6999. YNL038W_GPI_G6_Survaliancecplx formation of misfoled protein_Yos9p_Hrd1p_Hrd3p
   8 Ubiquitin_for_Transfer [cytoplasm] + YNL038W_GPI_G6_misf_G5 [endoplasmic reticulum] => 8 Ubiquitin [cytoplasm] + YNL038W_GPI_G6_misf_G6 [cytoplasm]

7000. YNL038W_GPI_G6_COPII_GPI_ERGLB_Sec13p_Sec31p_Sec16p_Sed4p_Sec5p_Sec17p COPII formation
   YNL038W_GPI_G6_GPI_G1_COP [endoplasmic reticulum] => YNL038W_GPI_G6_GPI_G2_COP [cytoplasm]

7001. YNL038W_GPI_G6_COPII_GPI_ERGLB_Ypt1p_Uso1p_bug1p_Bet3p_Bet5p_Trs20p_Trs23p_Trs31p_Trs33p COPII fusion
   H2O [cytoplasm] + GTP [cytoplasm] + YNL038W_GPI_G6_GPI_G2_COP [cytoplasm] => H+ [cytoplasm] + phosphate [cytoplasm] + GDP [cytoplasm] + YNL038W_GPI_G6 [Golgi]

7002. YNL038W GPI G6 mature transportFromGolgiToOthercompartment
   YNL038W_GPI_G6_mature [Golgi] => YNL038W_folding [cytoplasm]

7003. YNL048W Signal peptidase
   H2O [cytoplasm] + YNL048W_translocate_3 [cytoplasm] => YNL048W [endoplasmic reticulum] + YNL048W_sp [endoplasmic reticulum]

7004. YNL048W_export sp to cytosol
   YNL048W_sp [endoplasmic reticulum] => YNL048W_sp [cytoplasm]

7005. YNL048W M9 ERADM sec Sbh1p Sss1p Ssh1p Cdc48p Ubx2p Ufd1p Npl4p complex
   8 Ubiquitin_for_Transfer [cytoplasm] + YNL048W_M9_misf_G5 [endoplasmic reticulum] => 8 Ubiquitin [cytoplasm] + YNL048W_M9_misf_G6 [cytoplasm]

7006. YNL048W M9 ERAD sec Dsk2p Rad23p Png1p Uba1p complex
   YNL048W_M9_misf_G6 [cytoplasm] => 8 N-acetyl-alpha-D-glucosamine 1-phosphate [cytoplasm] + 28 D-mannose [endoplasmic reticulum] + YNL048W_misfolding [cytoplasm]

7007. YNL048W_M8_COPII_common_ERGLA_Sec12p_Sar1p_Sec23p_Sec24p_Erv29p COPII formation
   YNL048W_M8_COP_coated [endoplasmic reticulum] => YNL048W_M8_COP_coated [cytoplasm]

7008. YNL048W_M8_COPII_common_ERGLA_Ypt1p_Uso1p_bug1p_Bet3p_Bet5p_Trs20p_Trs23p_Trs31p_Trs33p COPII fusion
   H2O [cytoplasm] + GTP [cytoplasm] + YNL048W_M8_COP_coated [cytoplasm] => H+ [cytoplasm] + phosphate [cytoplasm] + GDP [cytoplasm] + YNL048W_M8 [Golgi]

7009. YNL048W M8 GNG G4 mature GLER COPI formation Arf1p Gea1p Gea2p Rer1p Erd2p Cop1p Sec26p Sec27p Sec21p Ret2p Sec28p Ret3p
   2 H2O [cytoplasm] + 2 GTP [cytoplasm] + YNL048W_M8_GNG_G4_mature [Golgi] => 2 H+ [cytoplasm] + 2 phosphate [cytoplasm] + 2 GDP [cytoplasm] + YNL048W_M8_GNG_G4_mature_COPI_G1 [cytoplasm]

7010. YNL048W M8 GNG G4 mature GLER COPI uncoating and fission Rer1p Ret2p Cop1p Sec27p Sec21p Bet1p
   YNL048W_M8_GNG_G4_mature_COPI_G1 [cytoplasm] => YNL048W_mature [endoplasmic reticulum]

7011. YNL048W_M8_GNG_G4_mature_GLER3_final demand
   YNL048W_mature [endoplasmic reticulum] => YNL048W_folding [endoplasmic reticulum membrane]

7012. r_4310_fwd_complex_formation
   YNL048W_folding [endoplasmic reticulum membrane] => r_4310_fwd_complex [cytoplasm]

7013. r_4310_rvs_complex_formation
   YNL048W_folding [endoplasmic reticulum membrane] => r_4310_rvs_complex [cytoplasm]

7014. r_4311_fwd_complex_formation
   YNL048W_folding [endoplasmic reticulum membrane] => r_4311_fwd_complex [cytoplasm]

7015. r_4311_rvs_complex_formation
   YNL048W_folding [endoplasmic reticulum membrane] => r_4311_rvs_complex [cytoplasm]

7016. r_4678_complex_formation
   YNL048W_folding [endoplasmic reticulum membrane] => r_4678_complex [cytoplasm]

7017. r_4679_complex_formation
   YNL048W_folding [endoplasmic reticulum membrane] => r_4679_complex [cytoplasm]

7018. Importing YNL052W into m
   YNL052W_peptide [cytoplasm] => YNL052W_peptide [mitochondrion]

7019. export YNL052W subunit from m
   YNL052W_subunit [mitochondrion] => YNL052W_subunit [cytoplasm]

7020. YNL065W_Post_translation_PSTA_sec_BIP_NEFS_complex
   15 H2O [cytoplasm] + 15 ATP [cytoplasm] + YNL065W_translocate_3 [cytoplasm] => 15 H+ [cytoplasm] + 15 phosphate [cytoplasm] + 15 ADP [cytoplasm] + YNL065W [endoplasmic reticulum]

7021. YNL065W_Survaliancecplx formation of misfoled protein_Yos9p_Hrd1p_Hrd3p
   8 Ubiquitin_for_Transfer [cytoplasm] + YNL065W_misf_G5 [endoplasmic reticulum] => 8 Ubiquitin [cytoplasm] + YNL065W_misf_G6 [cytoplasm]

7022. YNL065W_COPII_common_ERGLA_Sec12p_Sar1p_Sec23p_Sec24p_Erv29p COPII formation
   YNL065W_COP_coated [endoplasmic reticulum] => YNL065W_COP_coated [cytoplasm]

7023. YNL065W_COPII_common_ERGLA_Ypt1p_Uso1p_bug1p_Bet3p_Bet5p_Trs20p_Trs23p_Trs31p_Trs33p COPII fusion
   H2O [cytoplasm] + GTP [cytoplasm] + YNL065W_COP_coated [cytoplasm] => H+ [cytoplasm] + phosphate [cytoplasm] + GDP [cytoplasm] + YNL065W [Golgi]

7024. YNL065W mature LDSV Arf1p Sec3p Sec5p Sec6p Sec8p Sec10p Sec15p Exo70p Exo84p Sec4p Chc1p Clc1p
   H2O [cytoplasm] + GTP [cytoplasm] + YNL065W_mature [Golgi] => H+ [cytoplasm] + phosphate [cytoplasm] + GDP [cytoplasm] + YNL065W_folding [cell envelope]

7025. r_1795_fwd_complex_formation
   YNL065W_folding [cell envelope] => r_1795_fwd_complex [cytoplasm]

7026. r_1795_rvs_complex_formation
   YNL065W_folding [cell envelope] => r_1795_rvs_complex [cytoplasm]

7027. r_1816_fwd_complex_formation
   YNL065W_folding [cell envelope] => r_1816_fwd_complex [cytoplasm]

7028. r_1816_rvs_complex_formation
   YNL065W_folding [cell envelope] => r_1816_rvs_complex [cytoplasm]

7029. r_2190_fwd_complex_formation
   YNL065W_folding [cell envelope] => r_2190_fwd_complex [cytoplasm]

7030. r_2190_rvs_complex_formation
   YNL065W_folding [cell envelope] => r_2190_rvs_complex [cytoplasm]

7031. r_2191_fwd_complex_formation
   YNL065W_folding [cell envelope] => r_2191_fwd_complex [cytoplasm]

7032. r_2191_rvs_complex_formation
   YNL065W_folding [cell envelope] => r_2191_rvs_complex [cytoplasm]

7033. r_4493_fwd_complex_formation
   YNL065W_folding [cell envelope] => r_4493_fwd_complex [cytoplasm]

7034. r_4493_rvs_complex_formation
   YNL065W_folding [cell envelope] => r_4493_rvs_complex [cytoplasm]

7035. Importing YNL071W into m
   YNL071W_peptide [cytoplasm] => YNL071W_peptide [mitochondrion]

7036. export YNL071W subunit from m
   YNL071W_subunit [mitochondrion] => YNL071W_subunit [cytoplasm]

7037. Importing YNL073W into m
   YNL073W_peptide [cytoplasm] => YNL073W_peptide [mitochondrion]

7038. export YNL073W subunit from m
   YNL073W_subunit [mitochondrion] => YNL073W_subunit [cytoplasm]

7039. YNL101W_Post_translation_PSTA_sec_BIP_NEFS_complex
   18 H2O [cytoplasm] + 18 ATP [cytoplasm] + YNL101W_translocate_3 [cytoplasm] => 18 H+ [cytoplasm] + 18 phosphate [cytoplasm] + 18 ADP [cytoplasm] + YNL101W [endoplasmic reticulum]

7040. YNL101W_Survaliancecplx formation of misfoled protein_Yos9p_Hrd1p_Hrd3p
   8 Ubiquitin_for_Transfer [cytoplasm] + YNL101W_misf_G5 [endoplasmic reticulum] => 8 Ubiquitin [cytoplasm] + YNL101W_misf_G6 [cytoplasm]

7041. YNL101W_COPII_common_ERGLA_Sec12p_Sar1p_Sec23p_Sec24p_Erv29p COPII formation
   YNL101W_COP_coated [endoplasmic reticulum] => YNL101W_COP_coated [cytoplasm]

7042. YNL101W_COPII_common_ERGLA_Ypt1p_Uso1p_bug1p_Bet3p_Bet5p_Trs20p_Trs23p_Trs31p_Trs33p COPII fusion
   H2O [cytoplasm] + GTP [cytoplasm] + YNL101W_COP_coated [cytoplasm] => H+ [cytoplasm] + phosphate [cytoplasm] + GDP [cytoplasm] + YNL101W [Golgi]

7043. YNL101W_mature_Direct vacuol transit pathway_Apl6p_Aps3p_Apm3p_Apl5p_Vam3p_Clc1p_Chc1p_Arf1p_Swa2p_Vps1p
   4 H2O [cytoplasm] + 4 GTP [cytoplasm] + YNL101W_mature [Golgi] => 4 H+ [cytoplasm] + 4 phosphate [cytoplasm] + 4 GDP [cytoplasm] + YNL101W_folding [vacuolar membrane]

7044. r_1188_2_complex_formation
   YNL101W_folding [vacuolar membrane] => r_1188_2_complex [cytoplasm]

7045. r_1198_2_complex_formation
   YNL101W_folding [vacuolar membrane] => r_1198_2_complex [cytoplasm]

7046. r_1204_2_complex_formation
   YNL101W_folding [vacuolar membrane] => r_1204_2_complex [cytoplasm]

7047. r_1210_2_complex_formation
   YNL101W_folding [vacuolar membrane] => r_1210_2_complex [cytoplasm]

7048. r_1222_2_complex_formation
   YNL101W_folding [vacuolar membrane] => r_1222_2_complex [cytoplasm]

7049. Importing YNL129W into v
   YNL129W_peptide [cytoplasm] => YNL129W_peptide [vacuole]

7050. export YNL129W subunit from v
   YNL129W_subunit [vacuole] => YNL129W_subunit [cytoplasm]

7051. Importing YNL130C into m
   YNL130C_peptide [cytoplasm] => YNL130C_peptide [mitochondrion]

7052. export YNL130C subunit from m
   YNL130C_subunit [mitochondrion] => YNL130C_subunit [cytoplasm]

7053. YNL142W Signal peptidase
   H2O [cytoplasm] + YNL142W_translocate_3 [cytoplasm] => YNL142W [endoplasmic reticulum] + YNL142W_sp [endoplasmic reticulum]

7054. YNL142W_export sp to cytosol
   YNL142W_sp [endoplasmic reticulum] => YNL142W_sp [cytoplasm]

7055. YNL142W_M9_Survaliancecplx formation of misfoled protein_Yos9p_Hrd1p_Hrd3p
   8 Ubiquitin_for_Transfer [cytoplasm] + YNL142W_M9_misf_G5 [endoplasmic reticulum] => 8 Ubiquitin [cytoplasm] + YNL142W_M9_misf_G6 [cytoplasm]

7056. YNL142W M9 ERAD sec Dsk2p Rad23p Png1p Uba1p complex
   YNL142W_M9_misf_G6 [cytoplasm] => 2 N-acetyl-alpha-D-glucosamine 1-phosphate [cytoplasm] + 7 D-mannose [endoplasmic reticulum] + YNL142W_misfolding [cytoplasm]

7057. YNL142W_M8_COPII_common_ERGLA_Sec12p_Sar1p_Sec23p_Sec24p_Erv29p COPII formation
   YNL142W_M8_COP_coated [endoplasmic reticulum] => YNL142W_M8_COP_coated [cytoplasm]

7058. YNL142W_M8_COPII_common_ERGLA_Ypt1p_Uso1p_bug1p_Bet3p_Bet5p_Trs20p_Trs23p_Trs31p_Trs33p COPII fusion
   H2O [cytoplasm] + GTP [cytoplasm] + YNL142W_M8_COP_coated [cytoplasm] => H+ [cytoplasm] + phosphate [cytoplasm] + GDP [cytoplasm] + YNL142W_M8 [Golgi]

7059. YNL142W M8 GNG G4 mature LDSV Arf1p Sec3p Sec5p Sec6p Sec8p Sec10p Sec15p Exo70p Exo84p Sec4p Chc1p Clc1p
   H2O [cytoplasm] + GTP [cytoplasm] + YNL142W_M8_GNG_G4_mature [Golgi] => H+ [cytoplasm] + phosphate [cytoplasm] + GDP [cytoplasm] + YNL142W_folding [cell envelope]

7060. r_1115_3_fwd_complex_formation
   3 YNL142W_folding [cell envelope] => r_1115_3_fwd_complex [cytoplasm]

7061. r_1115_3_rvs_complex_formation
   3 YNL142W_folding [cell envelope] => r_1115_3_rvs_complex [cytoplasm]

7062. Importing YNL169C into m
   YNL169C_peptide [cytoplasm] => YNL169C_peptide [mitochondrion]

7063. export YNL169C subunit from m
   YNL169C_subunit [mitochondrion] => YNL169C_subunit [cytoplasm]

7064. YNL192W_Post_translation_PSTA_sec_BIP_NEFS_complex
   28 H2O [cytoplasm] + 28 ATP [cytoplasm] + YNL192W_translocate_3 [cytoplasm] => 28 H+ [cytoplasm] + 28 phosphate [cytoplasm] + 28 ADP [cytoplasm] + YNL192W [endoplasmic reticulum]

7065. YNL192W_Survaliancecplx formation of misfoled protein_Yos9p_Hrd1p_Hrd3p
   8 Ubiquitin_for_Transfer [cytoplasm] + YNL192W_misf_G5 [endoplasmic reticulum] => 8 Ubiquitin [cytoplasm] + YNL192W_misf_G6 [cytoplasm]

7066. YNL192W_COPII_common_ERGLA_Sec12p_Sar1p_Sec23p_Sec24p_Erv29p COPII formation
   YNL192W_COP_coated [endoplasmic reticulum] => YNL192W_COP_coated [cytoplasm]

7067. YNL192W_COPII_common_ERGLA_Ypt1p_Uso1p_bug1p_Bet3p_Bet5p_Trs20p_Trs23p_Trs31p_Trs33p COPII fusion
   H2O [cytoplasm] + GTP [cytoplasm] + YNL192W_COP_coated [cytoplasm] => H+ [cytoplasm] + phosphate [cytoplasm] + GDP [cytoplasm] + YNL192W [Golgi]

7068. YNL192W mature LDSV Arf1p Sec3p Sec5p Sec6p Sec8p Sec10p Sec15p Exo70p Exo84p Sec4p Chc1p Clc1p
   H2O [cytoplasm] + GTP [cytoplasm] + YNL192W_mature [Golgi] => H+ [cytoplasm] + phosphate [cytoplasm] + GDP [cytoplasm] + YNL192W_folding [cell envelope]

7069. r_0272_3_complex_formation
   YNL192W_folding [cell envelope] => r_0272_3_complex [cytoplasm]

7070. Importing YNL202W into p
   YNL202W_peptide [cytoplasm] => YNL202W_peptide [peroxisome]

7071. export YNL202W subunit from p
   YNL202W_subunit [peroxisome] => YNL202W_subunit [cytoplasm]

7072. YNL219C Signal peptidase
   H2O [cytoplasm] + YNL219C_translocate_3 [cytoplasm] => YNL219C [endoplasmic reticulum] + YNL219C_sp [endoplasmic reticulum]

7073. YNL219C_export sp to cytosol
   YNL219C_sp [endoplasmic reticulum] => YNL219C_sp [cytoplasm]

7074. YNL219C_ERADM_sec_Sbh1p_Sss1p_Ssh1p_Cdc48p_Ubx2p_Ufd1p_Npl4p_complex
   8 Ubiquitin_for_Transfer [cytoplasm] + YNL219C_misf_G5 [endoplasmic reticulum] => 8 Ubiquitin [cytoplasm] + YNL219C_misf_G6 [cytoplasm]

7075. YNL219C_COPII_common_ERGLA_Sec12p_Sar1p_Sec23p_Sec24p_Erv29p COPII formation
   YNL219C_COP_coated [endoplasmic reticulum] => YNL219C_COP_coated [cytoplasm]

7076. YNL219C_COPII_common_ERGLA_Ypt1p_Uso1p_bug1p_Bet3p_Bet5p_Trs20p_Trs23p_Trs31p_Trs33p COPII fusion
   H2O [cytoplasm] + GTP [cytoplasm] + YNL219C_COP_coated [cytoplasm] => H+ [cytoplasm] + phosphate [cytoplasm] + GDP [cytoplasm] + YNL219C [Golgi]

7077. YNL219C mature GLER COPI formation Arf1p Gea1p Gea2p Rer1p Erd2p Cop1p Sec26p Sec27p Sec21p Ret2p Sec28p Ret3p
   2 H2O [cytoplasm] + 2 GTP [cytoplasm] + YNL219C_mature [Golgi] => 2 H+ [cytoplasm] + 2 phosphate [cytoplasm] + 2 GDP [cytoplasm] + YNL219C_mature_COPI_G1 [cytoplasm]

7078. YNL219C mature GLER COPI uncoating and fission Rer1p Ret2p Cop1p Sec27p Sec21p Bet1p
   YNL219C_mature_COPI_G1 [cytoplasm] => YNL219C_mature [endoplasmic reticulum]

7079. YNL219C_mature_GLER3_final demand
   YNL219C_mature [endoplasmic reticulum] => YNL219C_folding [endoplasmic reticulum membrane]

7080. r_4313_fwd_complex_formation
   YNL219C_folding [endoplasmic reticulum membrane] => r_4313_fwd_complex [cytoplasm]

7081. r_4313_rvs_complex_formation
   YNL219C_folding [endoplasmic reticulum membrane] => r_4313_rvs_complex [cytoplasm]

7082. r_4314_fwd_complex_formation
   YNL219C_folding [endoplasmic reticulum membrane] => r_4314_fwd_complex [cytoplasm]

7083. r_4314_rvs_complex_formation
   YNL219C_folding [endoplasmic reticulum membrane] => r_4314_rvs_complex [cytoplasm]

7084. r_4683_fwd_complex_formation
   YNL219C_folding [endoplasmic reticulum membrane] => r_4683_fwd_complex [cytoplasm]

7085. r_4683_rvs_complex_formation
   YNL219C_folding [endoplasmic reticulum membrane] => r_4683_rvs_complex [cytoplasm]

7086. r_4685_fwd_complex_formation
   YNL219C_folding [endoplasmic reticulum membrane] => r_4685_fwd_complex [cytoplasm]

7087. r_4685_rvs_complex_formation
   YNL219C_folding [endoplasmic reticulum membrane] => r_4685_rvs_complex [cytoplasm]

7088. Importing YNL256W into m
   YNL256W_peptide [cytoplasm] => YNL256W_peptide [mitochondrion]

7089. export YNL256W subunit from m
   YNL256W_subunit [mitochondrion] => YNL256W_subunit [cytoplasm]

7090. Importing YNL267W into n
   YNL267W_peptide [cytoplasm] => YNL267W_peptide [nucleus]

7091. export YNL267W subunit from n
   YNL267W_subunit [nucleus] => YNL267W_subunit [cytoplasm]

7092. YNL268W_Post_translation_PSTA_sec_BIP_NEFS_complex
   15 H2O [cytoplasm] + 15 ATP [cytoplasm] + YNL268W_translocate_3 [cytoplasm] => 15 H+ [cytoplasm] + 15 phosphate [cytoplasm] + 15 ADP [cytoplasm] + YNL268W [endoplasmic reticulum]

7093. YNL268W_Survaliancecplx formation of misfoled protein_Yos9p_Hrd1p_Hrd3p
   8 Ubiquitin_for_Transfer [cytoplasm] + YNL268W_misf_G5 [endoplasmic reticulum] => 8 Ubiquitin [cytoplasm] + YNL268W_misf_G6 [cytoplasm]

7094. YNL268W_COPII_common_ERGLA_Sec12p_Sar1p_Sec23p_Sec24p_Erv29p COPII formation
   YNL268W_COP_coated [endoplasmic reticulum] => YNL268W_COP_coated [cytoplasm]

7095. YNL268W_COPII_common_ERGLA_Ypt1p_Uso1p_bug1p_Bet3p_Bet5p_Trs20p_Trs23p_Trs31p_Trs33p COPII fusion
   H2O [cytoplasm] + GTP [cytoplasm] + YNL268W_COP_coated [cytoplasm] => H+ [cytoplasm] + phosphate [cytoplasm] + GDP [cytoplasm] + YNL268W [Golgi]

7096. YNL268W mature LDSV Arf1p Sec3p Sec5p Sec6p Sec8p Sec10p Sec15p Exo70p Exo84p Sec4p Chc1p Clc1p
   H2O [cytoplasm] + GTP [cytoplasm] + YNL268W_mature [Golgi] => H+ [cytoplasm] + phosphate [cytoplasm] + GDP [cytoplasm] + YNL268W_folding [cell envelope]

7097. r_1213_2_fwd_complex_formation
   YNL268W_folding [cell envelope] => r_1213_2_fwd_complex [cytoplasm]

7098. r_1213_2_rvs_complex_formation
   YNL268W_folding [cell envelope] => r_1213_2_rvs_complex [cytoplasm]

7099. YNL270C_Post_translation_PSTA_sec_BIP_NEFS_complex
   14 H2O [cytoplasm] + 14 ATP [cytoplasm] + YNL270C_translocate_3 [cytoplasm] => 14 H+ [cytoplasm] + 14 phosphate [cytoplasm] + 14 ADP [cytoplasm] + YNL270C [endoplasmic reticulum]

7100. YNL270C_Survaliancecplx formation of misfoled protein_Yos9p_Hrd1p_Hrd3p
   8 Ubiquitin_for_Transfer [cytoplasm] + YNL270C_misf_G5 [endoplasmic reticulum] => 8 Ubiquitin [cytoplasm] + YNL270C_misf_G6 [cytoplasm]

7101. YNL270C_COPII_common_ERGLA_Sec12p_Sar1p_Sec23p_Sec24p_Erv29p COPII formation
   YNL270C_COP_coated [endoplasmic reticulum] => YNL270C_COP_coated [cytoplasm]

7102. YNL270C_COPII_common_ERGLA_Ypt1p_Uso1p_bug1p_Bet3p_Bet5p_Trs20p_Trs23p_Trs31p_Trs33p COPII fusion
   H2O [cytoplasm] + GTP [cytoplasm] + YNL270C_COP_coated [cytoplasm] => H+ [cytoplasm] + phosphate [cytoplasm] + GDP [cytoplasm] + YNL270C [Golgi]

7103. YNL270C mature LDSV Arf1p Sec3p Sec5p Sec6p Sec8p Sec10p Sec15p Exo70p Exo84p Sec4p Chc1p Clc1p
   H2O [cytoplasm] + GTP [cytoplasm] + YNL270C_mature [Golgi] => H+ [cytoplasm] + phosphate [cytoplasm] + GDP [cytoplasm] + YNL270C_folding [cell envelope]

7104. r_1184_3_fwd_complex_formation
   YNL270C_folding [cell envelope] => r_1184_3_fwd_complex [cytoplasm]

7105. r_1184_3_rvs_complex_formation
   YNL270C_folding [cell envelope] => r_1184_3_rvs_complex [cytoplasm]

7106. YNL275W_Post_translation_PSTA_sec_BIP_NEFS_complex
   14 H2O [cytoplasm] + 14 ATP [cytoplasm] + YNL275W_translocate_3 [cytoplasm] => 14 H+ [cytoplasm] + 14 phosphate [cytoplasm] + 14 ADP [cytoplasm] + YNL275W [endoplasmic reticulum]

7107. YNL275W_Survaliancecplx formation of misfoled protein_Yos9p_Hrd1p_Hrd3p
   8 Ubiquitin_for_Transfer [cytoplasm] + YNL275W_misf_G5 [endoplasmic reticulum] => 8 Ubiquitin [cytoplasm] + YNL275W_misf_G6 [cytoplasm]

7108. YNL275W_COPII_common_ERGLA_Sec12p_Sar1p_Sec23p_Sec24p_Erv29p COPII formation
   YNL275W_COP_coated [endoplasmic reticulum] => YNL275W_COP_coated [cytoplasm]

7109. YNL275W_COPII_common_ERGLA_Ypt1p_Uso1p_bug1p_Bet3p_Bet5p_Trs20p_Trs23p_Trs31p_Trs33p COPII fusion
   H2O [cytoplasm] + GTP [cytoplasm] + YNL275W_COP_coated [cytoplasm] => H+ [cytoplasm] + phosphate [cytoplasm] + GDP [cytoplasm] + YNL275W [Golgi]

7110. YNL275W mature LDSV Arf1p Sec3p Sec5p Sec6p Sec8p Sec10p Sec15p Exo70p Exo84p Sec4p Chc1p Clc1p
   H2O [cytoplasm] + GTP [cytoplasm] + YNL275W_mature [Golgi] => H+ [cytoplasm] + phosphate [cytoplasm] + GDP [cytoplasm] + YNL275W_folding [cell envelope]

7111. r_4588_fwd_complex_formation
   YNL275W_folding [cell envelope] => r_4588_fwd_complex [cytoplasm]

7112. r_4588_rvs_complex_formation
   YNL275W_folding [cell envelope] => r_4588_rvs_complex [cytoplasm]

7113. YNL280C_Post_translation_PSTA_sec_BIP_NEFS_complex
   11 H2O [cytoplasm] + 11 ATP [cytoplasm] + YNL280C_translocate_3 [cytoplasm] => 11 H+ [cytoplasm] + 11 phosphate [cytoplasm] + 11 ADP [cytoplasm] + YNL280C [endoplasmic reticulum]

7114. YNL280C_ERADM_sec_Sbh1p_Sss1p_Ssh1p_Cdc48p_Ubx2p_Ufd1p_Npl4p_complex
   8 Ubiquitin_for_Transfer [cytoplasm] + YNL280C_misf_G5 [endoplasmic reticulum] => 8 Ubiquitin [cytoplasm] + YNL280C_misf_G6 [cytoplasm]

7115. YNL280C_COPII_common_ERGLA_Sec12p_Sar1p_Sec23p_Sec24p_Erv29p COPII formation
   YNL280C_COP_coated [endoplasmic reticulum] => YNL280C_COP_coated [cytoplasm]

7116. YNL280C_COPII_common_ERGLA_Ypt1p_Uso1p_bug1p_Bet3p_Bet5p_Trs20p_Trs23p_Trs31p_Trs33p COPII fusion
   H2O [cytoplasm] + GTP [cytoplasm] + YNL280C_COP_coated [cytoplasm] => H+ [cytoplasm] + phosphate [cytoplasm] + GDP [cytoplasm] + YNL280C [Golgi]

7117. YNL280C mature GLER COPI formation Arf1p Gea1p Gea2p Rer1p Erd2p Cop1p Sec26p Sec27p Sec21p Ret2p Sec28p Ret3p
   2 H2O [cytoplasm] + 2 GTP [cytoplasm] + YNL280C_mature [Golgi] => 2 H+ [cytoplasm] + 2 phosphate [cytoplasm] + 2 GDP [cytoplasm] + YNL280C_mature_COPI_G1 [cytoplasm]

7118. YNL280C mature GLER COPI uncoating and fission Rer1p Ret2p Cop1p Sec27p Sec21p Bet1p
   YNL280C_mature_COPI_G1 [cytoplasm] => YNL280C_mature [endoplasmic reticulum]

7119. Importing YNL292W into n
   YNL292W_peptide [cytoplasm] => YNL292W_peptide [nucleus]

7120. export YNL292W subunit from n
   YNL292W_subunit [nucleus] => YNL292W_subunit [cytoplasm]

7121. Importing YNL315C into m
   YNL315C_peptide [cytoplasm] => YNL315C_peptide [mitochondrion]

7122. export YNL315C subunit from m
   YNL315C_subunit [mitochondrion] => YNL315C_subunit [cytoplasm]

7123. YNL318C_Post_translation_PSTA_sec_BIP_NEFS_complex
   14 H2O [cytoplasm] + 14 ATP [cytoplasm] + YNL318C_translocate_3 [cytoplasm] => 14 H+ [cytoplasm] + 14 phosphate [cytoplasm] + 14 ADP [cytoplasm] + YNL318C [endoplasmic reticulum]

7124. YNL318C_Survaliancecplx formation of misfoled protein_Yos9p_Hrd1p_Hrd3p
   8 Ubiquitin_for_Transfer [cytoplasm] + YNL318C_misf_G5 [endoplasmic reticulum] => 8 Ubiquitin [cytoplasm] + YNL318C_misf_G6 [cytoplasm]

7125. YNL318C_COPII_common_ERGLA_Sec12p_Sar1p_Sec23p_Sec24p_Erv29p COPII formation
   YNL318C_COP_coated [endoplasmic reticulum] => YNL318C_COP_coated [cytoplasm]

7126. YNL318C_COPII_common_ERGLA_Ypt1p_Uso1p_bug1p_Bet3p_Bet5p_Trs20p_Trs23p_Trs31p_Trs33p COPII fusion
   H2O [cytoplasm] + GTP [cytoplasm] + YNL318C_COP_coated [cytoplasm] => H+ [cytoplasm] + phosphate [cytoplasm] + GDP [cytoplasm] + YNL318C [Golgi]

7127. YNL318C mature LDSV Arf1p Sec3p Sec5p Sec6p Sec8p Sec10p Sec15p Exo70p Exo84p Sec4p Chc1p Clc1p
   H2O [cytoplasm] + GTP [cytoplasm] + YNL318C_mature [Golgi] => H+ [cytoplasm] + phosphate [cytoplasm] + GDP [cytoplasm] + YNL318C_folding [cell envelope]

7128. r_1135_5_complex_formation
   YNL318C_folding [cell envelope] => r_1135_5_complex [cytoplasm]

7129. YNL325C_Post_translation_PSTA_sec_BIP_NEFS_complex
   22 H2O [cytoplasm] + 22 ATP [cytoplasm] + YNL325C_translocate_3 [cytoplasm] => 22 H+ [cytoplasm] + 22 phosphate [cytoplasm] + 22 ADP [cytoplasm] + YNL325C [endoplasmic reticulum]

7130. YNL325C_Survaliancecplx formation of misfoled protein_Yos9p_Hrd1p_Hrd3p
   8 Ubiquitin_for_Transfer [cytoplasm] + YNL325C_misf_G5 [endoplasmic reticulum] => 8 Ubiquitin [cytoplasm] + YNL325C_misf_G6 [cytoplasm]

7131. YNL325C_COPII_common_ERGLA_Sec12p_Sar1p_Sec23p_Sec24p_Erv29p COPII formation
   YNL325C_COP_coated [endoplasmic reticulum] => YNL325C_COP_coated [cytoplasm]

7132. YNL325C_COPII_common_ERGLA_Ypt1p_Uso1p_bug1p_Bet3p_Bet5p_Trs20p_Trs23p_Trs31p_Trs33p COPII fusion
   H2O [cytoplasm] + GTP [cytoplasm] + YNL325C_COP_coated [cytoplasm] => H+ [cytoplasm] + phosphate [cytoplasm] + GDP [cytoplasm] + YNL325C [Golgi]

7133. YNL325C_mature_Direct vacuol transit pathway_Apl6p_Aps3p_Apm3p_Apl5p_Vam3p_Clc1p_Chc1p_Arf1p_Swa2p_Vps1p
   4 H2O [cytoplasm] + 4 GTP [cytoplasm] + YNL325C_mature [Golgi] => 4 H+ [cytoplasm] + 4 phosphate [cytoplasm] + 4 GDP [cytoplasm] + YNL325C_folding [vacuolar membrane]

7134. Importing YNR001C into m
   YNR001C_peptide [cytoplasm] => YNR001C_peptide [mitochondrion]

7135. export YNR001C subunit from m
   YNR001C_subunit [mitochondrion] => YNR001C_subunit [cytoplasm]

7136. YNR008W_Post_translation_PSTA_sec_BIP_NEFS_complex
   17 H2O [cytoplasm] + 17 ATP [cytoplasm] + YNR008W_translocate_3 [cytoplasm] => 17 H+ [cytoplasm] + 17 phosphate [cytoplasm] + 17 ADP [cytoplasm] + YNR008W [endoplasmic reticulum]

7137. YNR008W_ERADM_sec_Sbh1p_Sss1p_Ssh1p_Cdc48p_Ubx2p_Ufd1p_Npl4p_complex
   8 Ubiquitin_for_Transfer [cytoplasm] + YNR008W_misf_G5 [endoplasmic reticulum] => 8 Ubiquitin [cytoplasm] + YNR008W_misf_G6 [cytoplasm]

7138. YNR008W_COPII_common_ERGLA_Sec12p_Sar1p_Sec23p_Sec24p_Erv29p COPII formation
   YNR008W_COP_coated [endoplasmic reticulum] => YNR008W_COP_coated [cytoplasm]

7139. YNR008W_COPII_common_ERGLA_Ypt1p_Uso1p_bug1p_Bet3p_Bet5p_Trs20p_Trs23p_Trs31p_Trs33p COPII fusion
   H2O [cytoplasm] + GTP [cytoplasm] + YNR008W_COP_coated [cytoplasm] => H+ [cytoplasm] + phosphate [cytoplasm] + GDP [cytoplasm] + YNR008W [Golgi]

7140. YNR008W mature GLER COPI formation Arf1p Gea1p Gea2p Rer1p Erd2p Cop1p Sec26p Sec27p Sec21p Ret2p Sec28p Ret3p
   2 H2O [cytoplasm] + 2 GTP [cytoplasm] + YNR008W_mature [Golgi] => 2 H+ [cytoplasm] + 2 phosphate [cytoplasm] + 2 GDP [cytoplasm] + YNR008W_mature_COPI_G1 [cytoplasm]

7141. YNR008W mature GLER COPI uncoating and fission Rer1p Ret2p Cop1p Sec27p Sec21p Bet1p
   YNR008W_mature_COPI_G1 [cytoplasm] => YNR008W_mature [endoplasmic reticulum]

7142. YNR013C_Post_translation_PSTA_sec_BIP_NEFS_complex
   22 H2O [cytoplasm] + 22 ATP [cytoplasm] + YNR013C_translocate_3 [cytoplasm] => 22 H+ [cytoplasm] + 22 phosphate [cytoplasm] + 22 ADP [cytoplasm] + YNR013C [endoplasmic reticulum]

7143. YNR013C_Survaliancecplx formation of misfoled protein_Yos9p_Hrd1p_Hrd3p
   8 Ubiquitin_for_Transfer [cytoplasm] + YNR013C_misf_G5 [endoplasmic reticulum] => 8 Ubiquitin [cytoplasm] + YNR013C_misf_G6 [cytoplasm]

7144. YNR013C_COPII_common_ERGLA_Sec12p_Sar1p_Sec23p_Sec24p_Erv29p COPII formation
   YNR013C_COP_coated [endoplasmic reticulum] => YNR013C_COP_coated [cytoplasm]

7145. YNR013C_COPII_common_ERGLA_Ypt1p_Uso1p_bug1p_Bet3p_Bet5p_Trs20p_Trs23p_Trs31p_Trs33p COPII fusion
   H2O [cytoplasm] + GTP [cytoplasm] + YNR013C_COP_coated [cytoplasm] => H+ [cytoplasm] + phosphate [cytoplasm] + GDP [cytoplasm] + YNR013C [Golgi]

7146. YNR013C_mature_Direct vacuol transit pathway_Apl6p_Aps3p_Apm3p_Apl5p_Vam3p_Clc1p_Chc1p_Arf1p_Swa2p_Vps1p
   4 H2O [cytoplasm] + 4 GTP [cytoplasm] + YNR013C_mature [Golgi] => 4 H+ [cytoplasm] + 4 phosphate [cytoplasm] + 4 GDP [cytoplasm] + YNR013C_folding [vacuolar membrane]

7147. r_1244_5_fwd_complex_formation
   YNR013C_folding [vacuolar membrane] => r_1244_5_fwd_complex [cytoplasm]

7148. r_1244_5_rvs_complex_formation
   YNR013C_folding [vacuolar membrane] => r_1244_5_rvs_complex [cytoplasm]

7149. r_2008_fwd_complex_formation
   YNR013C_folding [vacuolar membrane] => r_2008_fwd_complex [cytoplasm]

7150. r_2008_rvs_complex_formation
   YNR013C_folding [vacuolar membrane] => r_2008_rvs_complex [cytoplasm]

7151. r_3649_fwd_complex_formation
   YNR013C_folding [vacuolar membrane] => r_3649_fwd_complex [cytoplasm]

7152. r_3649_rvs_complex_formation
   YNR013C_folding [vacuolar membrane] => r_3649_rvs_complex [cytoplasm]

7153. YNR016C_Post_translation_PSTA_sec_BIP_NEFS_complex
   56 H2O [cytoplasm] + 56 ATP [cytoplasm] + YNR016C_translocate_3 [cytoplasm] => 56 H+ [cytoplasm] + 56 phosphate [cytoplasm] + 56 ADP [cytoplasm] + YNR016C [endoplasmic reticulum]

7154. YNR016C_Survaliancecplx formation of misfoled protein_Yos9p_Hrd1p_Hrd3p
   8 Ubiquitin_for_Transfer [cytoplasm] + YNR016C_misf_G5 [endoplasmic reticulum] => 8 Ubiquitin [cytoplasm] + YNR016C_misf_G6 [cytoplasm]

7155. YNR016C_COPII_common_ERGLA_Sec12p_Sar1p_Sec23p_Sec24p_Erv29p COPII formation
   YNR016C_COP_coated [endoplasmic reticulum] => YNR016C_COP_coated [cytoplasm]

7156. YNR016C_COPII_common_ERGLA_Ypt1p_Uso1p_bug1p_Bet3p_Bet5p_Trs20p_Trs23p_Trs31p_Trs33p COPII fusion
   H2O [cytoplasm] + GTP [cytoplasm] + YNR016C_COP_coated [cytoplasm] => H+ [cytoplasm] + phosphate [cytoplasm] + GDP [cytoplasm] + YNR016C [Golgi]

7157. YNR016C mature GLER COPI formation Arf1p Gea1p Gea2p Rer1p Erd2p Cop1p Sec26p Sec27p Sec21p Ret2p Sec28p Ret3p
   2 H2O [cytoplasm] + 2 GTP [cytoplasm] + YNR016C_mature [Golgi] => 2 H+ [cytoplasm] + 2 phosphate [cytoplasm] + 2 GDP [cytoplasm] + YNR016C_mature_COPI_G1 [cytoplasm]

7158. YNR016C mature GLER COPI uncoating and fission Rer1p Ret2p Cop1p Sec27p Sec21p Bet1p
   YNR016C_mature_COPI_G1 [cytoplasm] => YNR016C_mature [endoplasmic reticulum]

7159. YNR016C_mature_GLER3_final demand
   YNR016C_mature [endoplasmic reticulum] => YNR016C_folding [endoplasmic reticulum membrane]

7160. r_0109_complex_formation
   2 YNR016C_folding [endoplasmic reticulum membrane] + YDL141W_folding [cytoplasm] => r_0109_complex [cytoplasm]

7161. YNR019W_Post_translation_PSTA_sec_BIP_NEFS_complex
   16 H2O [cytoplasm] + 16 ATP [cytoplasm] + YNR019W_translocate_3 [cytoplasm] => 16 H+ [cytoplasm] + 16 phosphate [cytoplasm] + 16 ADP [cytoplasm] + YNR019W [endoplasmic reticulum]

7162. YNR019W_ERADM_sec_Sbh1p_Sss1p_Ssh1p_Cdc48p_Ubx2p_Ufd1p_Npl4p_complex
   8 Ubiquitin_for_Transfer [cytoplasm] + YNR019W_misf_G5 [endoplasmic reticulum] => 8 Ubiquitin [cytoplasm] + YNR019W_misf_G6 [cytoplasm]

7163. YNR019W_COPII_common_ERGLA_Sec12p_Sar1p_Sec23p_Sec24p_Erv29p COPII formation
   YNR019W_COP_coated [endoplasmic reticulum] => YNR019W_COP_coated [cytoplasm]

7164. YNR019W_COPII_common_ERGLA_Ypt1p_Uso1p_bug1p_Bet3p_Bet5p_Trs20p_Trs23p_Trs31p_Trs33p COPII fusion
   H2O [cytoplasm] + GTP [cytoplasm] + YNR019W_COP_coated [cytoplasm] => H+ [cytoplasm] + phosphate [cytoplasm] + GDP [cytoplasm] + YNR019W [Golgi]

7165. YNR019W mature GLER COPI formation Arf1p Gea1p Gea2p Rer1p Erd2p Cop1p Sec26p Sec27p Sec21p Ret2p Sec28p Ret3p
   2 H2O [cytoplasm] + 2 GTP [cytoplasm] + YNR019W_mature [Golgi] => 2 H+ [cytoplasm] + 2 phosphate [cytoplasm] + 2 GDP [cytoplasm] + YNR019W_mature_COPI_G1 [cytoplasm]

7166. YNR019W mature GLER COPI uncoating and fission Rer1p Ret2p Cop1p Sec27p Sec21p Bet1p
   YNR019W_mature_COPI_G1 [cytoplasm] => YNR019W_mature [endoplasmic reticulum]

7167. YNR019W_mature_GLER3_final demand
   YNR019W_mature [endoplasmic reticulum] => YNR019W_folding [endoplasmic reticulum membrane]

7168. r_0127_2_fwd_complex_formation
   YNR019W_folding [endoplasmic reticulum membrane] => r_0127_2_fwd_complex [cytoplasm]

7169. r_0127_2_rvs_complex_formation
   YNR019W_folding [endoplasmic reticulum membrane] => r_0127_2_rvs_complex [cytoplasm]

7170. r_0132_2_fwd_complex_formation
   YNR019W_folding [endoplasmic reticulum membrane] => r_0132_2_fwd_complex [cytoplasm]

7171. r_0132_2_rvs_complex_formation
   YNR019W_folding [endoplasmic reticulum membrane] => r_0132_2_rvs_complex [cytoplasm]

7172. r_2368_2_complex_formation
   YNR019W_folding [endoplasmic reticulum membrane] => r_2368_2_complex [cytoplasm]

7173. r_2369_2_complex_formation
   YNR019W_folding [endoplasmic reticulum membrane] => r_2369_2_complex [cytoplasm]

7174. r_2370_2_complex_formation
   YNR019W_folding [endoplasmic reticulum membrane] => r_2370_2_complex [cytoplasm]

7175. r_2371_2_complex_formation
   YNR019W_folding [endoplasmic reticulum membrane] => r_2371_2_complex [cytoplasm]

7176. r_2372_2_complex_formation
   YNR019W_folding [endoplasmic reticulum membrane] => r_2372_2_complex [cytoplasm]

7177. r_2373_2_complex_formation
   YNR019W_folding [endoplasmic reticulum membrane] => r_2373_2_complex [cytoplasm]

7178. r_2374_2_complex_formation
   YNR019W_folding [endoplasmic reticulum membrane] => r_2374_2_complex [cytoplasm]

7179. r_2375_2_complex_formation
   YNR019W_folding [endoplasmic reticulum membrane] => r_2375_2_complex [cytoplasm]

7180. r_2376_2_complex_formation
   YNR019W_folding [endoplasmic reticulum membrane] => r_2376_2_complex [cytoplasm]

7181. r_2377_2_complex_formation
   YNR019W_folding [endoplasmic reticulum membrane] => r_2377_2_complex [cytoplasm]

7182. r_2378_2_complex_formation
   YNR019W_folding [endoplasmic reticulum membrane] => r_2378_2_complex [cytoplasm]

7183. r_2379_2_complex_formation
   YNR019W_folding [endoplasmic reticulum membrane] => r_2379_2_complex [cytoplasm]

7184. r_2380_2_complex_formation
   YNR019W_folding [endoplasmic reticulum membrane] => r_2380_2_complex [cytoplasm]

7185. r_2381_2_complex_formation
   YNR019W_folding [endoplasmic reticulum membrane] => r_2381_2_complex [cytoplasm]

7186. r_2382_2_complex_formation
   YNR019W_folding [endoplasmic reticulum membrane] => r_2382_2_complex [cytoplasm]

7187. r_2383_2_complex_formation
   YNR019W_folding [endoplasmic reticulum membrane] => r_2383_2_complex [cytoplasm]

7188. r_2384_2_complex_formation
   YNR019W_folding [endoplasmic reticulum membrane] => r_2384_2_complex [cytoplasm]

7189. r_2385_2_complex_formation
   YNR019W_folding [endoplasmic reticulum membrane] => r_2385_2_complex [cytoplasm]

7190. r_2386_2_complex_formation
   YNR019W_folding [endoplasmic reticulum membrane] => r_2386_2_complex [cytoplasm]

7191. r_2387_2_complex_formation
   YNR019W_folding [endoplasmic reticulum membrane] => r_2387_2_complex [cytoplasm]